Pathway: Folate biosynthesis - Spirosoma sp. SC4-14
KEGG pathway spio00790
Organism: Spirosoma sp. SC4-14 (Prokaryotes > Bacteria > Bacteroidota > Spirosoma)
The steps and any description are KEGG's general ones. This genome's genes are matched to them by orthology.
Only part of this genome's gene assignments is listed here.
Class: Metabolism > Metabolism of cofactors and vitamins

Tetrahydrofolate biosynthesis, GTP => THF (module M00126, partly present):
Step 1: GTP => Formamidopyrimidine nucleoside triphosphate. GTP + H2O <=> Formamidopyrimidine nucleoside triphosphate (R00428, EC 3.5.4.16). Catalysed by GTP cyclohydrolase IA: folE (WBJ53_13420).
Step 2: Formamidopyrimidine nucleoside triphosphate => 2,5-Diaminopyrimidine nucleoside triphosphate. Formamidopyrimidine nucleoside triphosphate + H2O <=> 2,5-Diaminopyrimidine nucleoside triphosphate + Formate (R05046, EC 3.5.4.16). Catalysed by GTP cyclohydrolase IA: folE.
Step 3: 2,5-Diaminopyrimidine nucleoside triphosphate <=> 2,5-Diamino-6-(5'-triphosphoryl-3',4'-trihydroxy-2'-oxopentyl)-amino-4-oxopyrimidine (R05048, EC 3.5.4.16). Catalysed by GTP cyclohydrolase IA: folE.
Step 4: 2,5-Diamino-6-(5'-triphosphoryl-3',4'-trihydroxy-2'-oxopentyl)-amino-4-oxopyrimidine => 7,8-Dihydroneopterin 3'-triphosphate. 7,8-Dihydroneopterin 3'-triphosphate + H2O <=> 2,5-Diamino-6-(5'-triphosphoryl-3',4'-trihydroxy-2'-oxopentyl)-amino-4-oxopyrimidine (R04639, EC 3.5.4.16). Catalysed by GTP cyclohydrolase IA: folE.
Step 5: 7,8-Dihydroneopterin 3'-triphosphate => Dihydroneopterin phosphate. Reaction R04638.
Step 6: Dihydroneopterin phosphate => 7,8-Dihydroneopterin. Reaction R04621.
- Alternative to steps 5-6: 7,8-Dihydroneopterin 3'-triphosphate => 7,8-Dihydroneopterin. 7,8-Dihydroneopterin 3'-triphosphate + 3 H2O <=> 7,8-Dihydroneopterin + 3 Orthophosphate (R04620, EC 3.1.3.1). Catalysed by alkaline phosphatase D: WBJ53_00690.
Step 7: 7,8-Dihydroneopterin => 6-(Hydroxymethyl)-7,8-dihydropterin. 7,8-Dihydroneopterin <=> Glycolaldehyde + 6-(Hydroxymethyl)-7,8-dihydropterin (R03504, EC 4.1.2.25). Catalysed by 7,8-dihydroneopterin aldolase/epimerase/oxygenase: folB (WBJ53_29675).
Step 8: 6-(Hydroxymethyl)-7,8-dihydropterin => 6-Hydroxymethyl-7,8-dihydropterin diphosphate. ATP + 6-(Hydroxymethyl)-7,8-dihydropterin <=> AMP + 6-Hydroxymethyl-7,8-dihydropterin diphosphate (R03503, EC 2.7.6.3). Catalysed by 2-amino-4-hydroxy-6-hydroxymethyldihydropteridine diphosphokinase: folK (WBJ53_30195).
Step 9: From the product of step 7: 6-(Hydroxymethyl)-7,8-dihydropterin => Dihydropteroate. 6-(Hydroxymethyl)-7,8-dihydropterin + 4-Aminobenzoate <=> Dihydropteroate + H2O (R03066, EC 2.5.1.15). Catalysed by dihydropteroate synthase: folP (WBJ53_20005).
Step 10: From the product of step 8: 6-Hydroxymethyl-7,8-dihydropterin diphosphate => Dihydropteroate. 6-Hydroxymethyl-7,8-dihydropterin diphosphate + 4-Aminobenzoate <=> Diphosphate + Dihydropteroate (R03067, EC 2.5.1.15). Catalysed by dihydropteroate synthase: folP.
Step 11: Dihydropteroate => Dihydrofolate. Reaction R02237.
Step 12: Dihydrofolate <=> Tetrahydrofolate. Reaction R00936 or R00939.

Further reactions:
- GTP => 2,5-Diamino-6-(5-phospho-D-ribosylamino)pyrimidin-4(3H)-one. GTP + 4 H2O <=> Formate + 2,5-Diamino-6-(5-phospho-D-ribosylamino)pyrimidin-4(3H)-one + 2 Orthophosphate (R00425, EC 3.5.4.25). Catalysed by GTP cyclohydrolase II: ribA (WBJ53_09350).
- 6-Pyruvoyltetrahydropterin => L-threo-Tetrahydrobiopterin. L-threo-Tetrahydrobiopterin + 2 NADP+ <=> 6-Pyruvoyltetrahydropterin + 2 NADPH + 2 H+ (R09990, EC 1.1.1.325). Catalysed by sepiapterin reductase: WBJ53_31505.
- GTP => (8S)-3',8-Cyclo-7,8-dihydroguanosine 5'-triphosphate. GTP + S-Adenosyl-L-methionine + Reduced acceptor <=> (8S)-3',8-Cyclo-7,8-dihydroguanosine 5'-triphosphate + 5'-Deoxyadenosine + L-Methionine + Acceptor (R09394, EC 4.1.99.22). Catalysed by GTP 3',8-cyclase: moaA (WBJ53_06625).
- (8S)-3',8-Cyclo-7,8-dihydroguanosine 5'-triphosphate => Precursor Z. (8S)-3',8-Cyclo-7,8-dihydroguanosine 5'-triphosphate + H2O <=> Precursor Z + Diphosphate (R11372, EC 4.6.1.17). Catalysed by cyclic pyranopterin monophosphate synthase: moaC (WBJ53_09630).
- 7,8-Dihydroneopterin => 7,8-Dihydroxanthopterin. 7,8-Dihydroneopterin + Oxygen <=> 7,8-Dihydroxanthopterin + Formate + Glycolaldehyde (R11037, EC 1.13.11.81). Catalysed by 7,8-dihydroneopterin aldolase/epimerase/oxygenase: folB.
- 7,8-Dihydroneopterin <=> 7,8-Dihydromonapterin (R11073, EC 5.1.99.8). Catalysed by 7,8-dihydroneopterin aldolase/epimerase/oxygenase: folB.
- Chorismate => 4-Amino-4-deoxychorismate. Chorismate + L-Glutamine <=> 4-Amino-4-deoxychorismate + L-Glutamate (R01716, EC 2.6.1.85). Catalysed by para-aminobenzoate synthetase component I: pabB (WBJ53_25870).
